1338035.3 (emmamglass/PATHGENN): Valine, leucine and isoleucine degradation
Organism: Campylobacter jejuni 32488
8 reactions and 4 genes.
The model file names no subsystems; reactions are grouped by the subsystem or pathway that their identifiers have in BiGG, VMH, KEGG or MetaCyc, so a group may be only a fragment of its pathway.
Gene identifiers with a prefix, such as nba:CUN60_05185, appear to be sequence matches in KEGG and can belong to other species.

1. Valine Transaminase (rxn38055_c), EC 2.6.1.42, 2.6.1.6
   L-Valine + 2-Oxoglutarate <=> L-Glutamate + 3-Methyl-2-oxobutanoate  (cytosol)
   Genes: cje:Cj0269c

2. Isoleucine Transaminase (rxn38053_c), EC 2.6.1.42
   L-Isoleucine + 2-Oxoglutarate <=> L-Glutamate + 3MOP  (cytosol)
   Genes: cje:Cj0269c

3. BRANCHED-CHAINAMINOTRANSFERLEU-RXN (rxn38054_c), EC 2.6.1.42, 2.6.1.6, 2.6.1.67
   L-Leucine + 2-Oxoglutarate <=> L-Glutamate + 4MOP  (cytosol)
   Genes: cje:Cj0269c

4. 3-methyl-2-oxobutanoate dehydrogenase, 4-Methyl-2-oxopentanoate transforming (rxn35554_c), EC 1.2.4.4
   4MOP + TPP + H+ <=> 3-Methyl-1-hydroxybutyl-TPP + CO2  (cytosol)
   Genes: nba:CUN60_05185 or sta:STHERM_c19760

5. 3-methyl-2-oxobutanoate dehydrogenase, 3-Methyl-2-oxopentanoate transforming (rxn35553_c), EC 1.2.4.4
   TPP + H+ + 3MOP <=> 2-Methyl-1-hydroxybutyl-TPP + CO2  (cytosol)
   Genes: nba:CUN60_05185 or sta:STHERM_c19760

6. 3-methyl-2-oxobutanoate dehydrogenase (rxn35549_c), EC 1.2.4.4
   TPP + H+ + 3-Methyl-2-oxobutanoate <=> CO2 + 2-Methyl-1-hydroxypropyl-TPP  (cytosol)
   Genes: nba:CUN60_05185 or sta:STHERM_c19760

7. 3-methyl-2-oxobutanoate dehydrogenase, 2-Methyl-1-hydroxypropyl-ThPP transforming (rxn35551_c), EC 1.2.4.4
   2-Methyl-1-hydroxypropyl-TPP + Lipoamide <=> TPP + S-(2-Methylpropionyl)-dihydrolipoamide  (cytosol)
   Genes: nba:CUN60_05185 or sta:STHERM_c19760

8. Methylmalonyl-Coa Epimerase (rxn01996_c), EC 5.1.99.1
   L-methylmalonyl-CoA <=> D-methylmalonyl-CoA  (cytosol)
   Genes: cjb:BN148_1301